Tepidimicrobiaceae_MAG_06_testmultiplegenomes (TheMEMOLab/SalmonMicrobialGenomeAtlas_SMGA): Glycine, serine and threonine metabolism
Organism: an organism or community that the file does not name
16 reactions and 18 genes.
The model file names no subsystems; reactions are grouped by the subsystem or pathway that their identifiers have in BiGG, VMH, KEGG or MetaCyc, so a group may be only a fragment of its pathway.

reaction | equation | compartment | EC | gene rule | PMID
R_rxn00166: D serine ammonia lyase | D-Serine → Ammonium + Pyruvate | cytosol | 4.3.1.18 | Tepidimicrobiaceae_MAG_06__testmultiplegenomes.RAST.CDS.60 | -
R_rxn00337: ATP L aspartate 4 phosphotransferase | ATP + L-Aspartate ⇌ ADP + 4-Phospho-L-aspartate | cytosol | 2.7.2.4 | Tepidimicrobiaceae_MAG_06__testmultiplegenomes.RAST.CDS.1657 | -
R_rxn01643: L Aspartate 4 semialdehyde NADP plus oxidoreductase phosphorylating | H+ + 4-Phospho-L-aspartate + NADPH → Phosphate + NADP+ + L-Aspartate 4-semialdehyde | cytosol | 1.2.1.11 | Tepidimicrobiaceae_MAG_06__testmultiplegenomes.RAST.CDS.1656 | -
R_rxn01301: L Homoserine NAD plus oxidoreductase | NAD+ + L-Homoserine ⇌ H+ + NADH + L-Aspartate 4-semialdehyde | cytosol | 1.1.1.3 | Tepidimicrobiaceae_MAG_06__testmultiplegenomes.RAST.CDS.1246 | -
R_rxn01302: L homoserine NADP plus oxidoreductase | NADP+ + L-Homoserine ⇌ H+ + NADPH + L-Aspartate 4-semialdehyde | cytosol | 1.1.1.3 | Tepidimicrobiaceae_MAG_06__testmultiplegenomes.RAST.CDS.1246 | -
R_rxn00541: L threonine acetaldehyde lyase glycine forming | L-Threonine ⇌ Glycine + Acetaldehyde | cytosol | 4.1.2.5 | Tepidimicrobiaceae_MAG_06__testmultiplegenomes.RAST.CDS.110 | -
R_rxn04142: L Allothreonine acetaldehyde lyase | L-Allo-threonine ⇌ Glycine + Acetaldehyde | cytosol | 4.1.2.48, 4.1.2.49, 4.1.2.5 | Tepidimicrobiaceae_MAG_06__testmultiplegenomes.RAST.CDS.110 | -
R_rxn00274: Acetyl CoA glycine C acetyltransferase | Acetyl-CoA + Glycine → CoA + L-2-Amino-3-oxobutanoate | cytosol | 2.3.1.29 | Tepidimicrobiaceae_MAG_06__testmultiplegenomes.RAST.CDS.1315 | -
R_rxn01068: L threonine NAD plus oxidoreductase | NAD+ + L-Threonine ⇌ H+ + NADH + L-2-Amino-3-oxobutanoate | cytosol | 1.1.1.103 | Tepidimicrobiaceae_MAG_06__testmultiplegenomes.RAST.CDS.465 | -
R_rxn00599: succinyl CoA glycine C succinyltransferase decarboxylating | H+ + Glycine + Succinyl-CoA → 5-Amino-4-oxopentanoate + CoA + CO2 | cytosol | 2.3.1.37 | unknown gene | -
R_rxn00692: 5 10 Methylenetetrahydrofolate glycine hydroxymethyltransferase | H2O + Glycine + 5,10-Methylenetetrahydrofolate ⇌ L-Serine + 5,6,7,8-Tetrahydrofolate | cytosol | 2.1.2.1 | Tepidimicrobiaceae_MAG_06__testmultiplegenomes.RAST.CDS.1018 | -
R_rxn00165: L serine ammonia lyase | L-Serine → Ammonium + Pyruvate | cytosol | 4.2.1.13, 4.3.1.17, 4.3.1.19 | Tepidimicrobiaceae_MAG_06__testmultiplegenomes.RAST.CDS.408 and Tepidimicrobiaceae_MAG_06__testmultiplegenomes.RAST.CDS.407 | -
R_rxn06600: S aminomethyldihydrolipoylprotein 6S tetrahydrofolate aminomethyltransferase ammonia forming | 5,6,7,8-Tetrahydrofolate + S Aminomethyldihydrolipoylprotein → Ammonium + 5,10-Methylenetetrahydrofolate + Dihydrolipolprotein | cytosol | 2.1.2.10 | Tepidimicrobiaceae_MAG_06__testmultiplegenomes.RAST.CDS.1855 and Tepidimicrobiaceae_MAG_06__testmultiplegenomes.RAST.CDS.1856 | -
R_rxn06493: dihydrolipoylprotein NAD plus oxidoreductase | NAD+ + Dihydrolipolprotein ⇌ H+ + NADH + Lipoylprotein | cytosol | 1.8.1.4 | Tepidimicrobiaceae_MAG_06__testmultiplegenomes.RAST.CDS.760 | -
R_rxn06377: glycine lipoylprotein oxidoreductase decarboxylating and acceptor aminomethylating | H+ + Glycine + Lipoylprotein → CO2 + S Aminomethyldihydrolipoylprotein | cytosol | 1.4.4.2 | Tepidimicrobiaceae_MAG_06__testmultiplegenomes.RAST.CDS.761 or (Tepidimicrobiaceae_MAG_06__testmultiplegenomes.RAST.CDS.762 or Tepidimicrobiaceae_MAG_06__testmultiplegenomes.RAST.CDS.1857) | -
R_rxn01101: 3 Phospho D glycerate NAD plus 2 oxidoreductase | NAD+ + 3-Phospho-D-glycerate ⇌ H+ + NADH + 3-Phosphohydroxypyruvate | cytosol | 1.1.1.95 | Tepidimicrobiaceae_MAG_06__testmultiplegenomes.RAST.CDS.1698 or Tepidimicrobiaceae_MAG_06__testmultiplegenomes.RAST.CDS.1922 | -